menaquinol-11 biosynthesis in an organism or community that the file does not name
Subsystem of L_lactis_310 (DriesClose/Validation-PaRMMoSaHN), a genome-scale metabolic model of an organism or community that the file does not name. It holds 3 reactions and 1 gene.

reaction | equation | compartment | EC | gene rule | PMID
rxn04674 | S-Adenosyl-L-methionine + Demethylphylloquinone → H+ + S-Adenosyl-homocysteine + Vitamin K1 | cytosol | 2.1.1.163 | MAHDIM_09405 | -
S-adenosylmethione:2-demthylmenaquinole methyltransferase (menaquinone 8) | S-Adenosyl-L-methionine + 2-Demethylmenaquinol 8 → H+ + S-Adenosyl-homocysteine + Menaquinol 8 | cytosol | 2.1.1.163 | MAHDIM_09405 | -
RXN-9220 | S-Adenosyl-L-methionine + 2-[(2E,6E,10E,14E,18E)-3,7,11,15,19,23-hexamethyltetracosa-2,6,10,14,18,22-hexaen-1-yl]naphthalene-1,4-diol → H+ + S-Adenosyl-homocysteine + Menaquinol6 | cytosol | 2.1.1.163 | MAHDIM_09405 | -